One subsystem of Stanieria-Cyanosphaera (paromita98/RECONSTRUCTION-OF-GENOME-SCALE-METABOLIC-MODEL), a genome-scale metabolic model of Stanieria cyanosphaera: 4 reactions and 2 genes.

reaction | equation | compartment | EC | gene rule | PMID
S-Formylglutathione hydrolase | H2O + S-Formylglutathione -> H+ + GSH + Formate | cytosol | 3.1.2.12 | NC_019748_1_2170824_2171642 | -
S-(hydroxymethyl)glutathione synthase | GSH + Formaldehyde <-> S-(Hydroxymethyl)glutathione | cytosol | 4.4.1.22 | - | -
S-(hydroxymethyl)glutathione dehydrogenase | NAD + S-(Hydroxymethyl)glutathione -> H+ + NADH + S-Formylglutathione | cytosol | 1.1.1.284 | NC_019748_1_3991164_3990058 | -
S-(hydroxymethyl)glutathione:NADP+ oxidoreductase | NADP + S-(Hydroxymethyl)glutathione -> H+ + NADPH + S-Formylglutathione | cytosol | 1.1.1.284 | NC_019748_1_3991164_3990058 | -

Genes: NC_019748_1_2170824_2171642, NC_019748_1_3991164_3990058

Subsystem: formaldehyde oxidation II (glutathione-dependent)